One subsystem of model (Naufal-Alif28/KPN_GENRE), a genome-scale metabolic model of Klebsiella pneumoniae subsp. pneumoniae MGH 78578: 3 reactions and 3 genes.
The model file names no subsystems; reactions are grouped by the subsystem or pathway that their identifiers have in BiGG, VMH, KEGG or MetaCyc, so a group may be only a fragment of its pathway.

- ATP C10H12N5O13P3 + L-Glutamine + H2O + UTP C9H11N2O15P3 => ADP C10H12N5O10P2 + CTP C9H12N3O14P3 + L-Glutamate + 2 H+ + Phosphate in the cytosol. CTP synthase (glutamine) (EC 6.3.4.2), encoded by pyrG [KPN_03124].
- H2O + IMP C10H11N4O8P + Nicotinamide adenine dinucleotide => H+ + Nicotinamide adenine dinucleotide - reduced + Xanthosine 5'-phosphate in the cytosol. IMP dehydrogenase (EC 1.1.1.205), encoded by guaB [KPN_02834].
- ATP C10H12N5O13P3 + L-Glutamine + H2O + Xanthosine 5'-phosphate => AMP C10H12N5O7P + L-Glutamate + GMP C10H12N5O8P + 2 H+ + Diphosphate in the cytosol. GMP synthase (EC 6.3.5.2), encoded by guaA [KPN_02833].

Genes: pyrG, guaA, guaB

Subsystem: Purine and Pyrimidine Biosynthesis